A KEGG organism pathway
Organism: Synechococcus sp. KORDI-52 (Prokaryotes > Bacteria > Cyanobacteriota > Synechococcus)
The steps and any description are KEGG's general ones. This genome's genes are matched to them by orthology.

## Reaction sequence 1
(1) L-Glutamate => L-Glutamyl-tRNA(Glu). tRNA(Glu) + L-Glutamate + ATP <=> L-Glutamyl-tRNA(Glu) + Diphosphate + AMP (R05578, EC 6.1.1.17). Catalysed by glutamyl-tRNA synthetase: KR52_05620, KR52_13775.
(2) L-Glutamyl-tRNA(Glu) => (S)-4-Amino-5-oxopentanoate. L-Glutamyl-tRNA(Glu) + NADPH + H+ <=> (S)-4-Amino-5-oxopentanoate + tRNA(Glu) + NADP+ (R04109, EC 1.2.1.70). Catalysed by glutamyl-tRNA reductase: KR52_10415.
(3) (S)-4-Amino-5-oxopentanoate => 5-Aminolevulinate. 5-Aminolevulinate <=> (S)-4-Amino-5-oxopentanoate (R02272, EC 5.4.3.8). Catalysed by glutamate-1-semialdehyde 2,1-aminomutase: KR52_13680.
(4) 5-Aminolevulinate => Porphobilinogen. 2 5-Aminolevulinate <=> Porphobilinogen + 2 H2O (R00036, EC 4.2.1.24). Catalysed by porphobilinogen synthase: KR52_14380.
(5) Porphobilinogen => Hydroxymethylbilane. 4 Porphobilinogen + H2O <=> Hydroxymethylbilane + 4 Ammonia (R00084, EC 2.5.1.61). Catalysed by hydroxymethylbilane synthase: KR52_13555.
(6) Hydroxymethylbilane => Uroporphyrinogen III. Hydroxymethylbilane <=> Uroporphyrinogen III + H2O (R03165, EC 4.2.1.75). Catalysed by uroporphyrinogen-III synthase: KR52_04345.
(7) Uroporphyrinogen III => Coproporphyrinogen III. Uroporphyrinogen III <=> Coproporphyrinogen III + 4 CO2 (R03197, EC 4.1.1.37). Catalysed by uroporphyrinogen decarboxylase: KR52_11955.
(8) Coproporphyrinogen III => Protoporphyrinogen IX. Coproporphyrinogen III + Oxygen <=> Protoporphyrinogen IX + 2 CO2 + 2 H2O (R03220, EC 1.3.3.3). Catalysed by coproporphyrinogen III oxidase: KR52_00410.
(9) Protoporphyrinogen IX => Protoporphyrin. Protoporphyrinogen IX + 3 Acceptor <=> Protoporphyrin + 3 Reduced acceptor (R12605, EC 1.3.99.-). Catalysed by protoporphyrinogen IX oxidase: KR52_09690.
(10) Protoporphyrin => Heme. Protoporphyrin + Fe2+ <=> Heme + 2 H+ (R00310, EC 4.98.1.1). Catalysed by protoporphyrin/coproporphyrin ferrochelatase: KR52_13350.

## Reaction sequence 2 (genes listed for only part of it)
(1) Uroporphyrinogen III => Precorrin 2. 2 S-Adenosyl-L-methionine + Uroporphyrinogen III <=> 2 S-Adenosyl-L-homocysteine + Precorrin 2 (R03194, EC 2.1.1.107). Catalysed by uroporphyrin-III C-methyltransferase: KR52_02695.
(2) Precorrin 2 => Sirohydrochlorin. Reaction R03947. No gene is listed for this step.
(3) Sirohydrochlorin => Cobalt-sirohydrochlorin. Sirohydrochlorin + Cobalt ion <=> Cobalt-sirohydrochlorin + 2 H+ (R05807, EC 4.99.1.3). Catalysed by sirohydrochlorin cobaltochelatase: KR52_07380.
(4) Cobalt-sirohydrochlorin => Cobalt-factor III. Cobalt-sirohydrochlorin + S-Adenosyl-L-methionine <=> Cobalt-factor III + S-Adenosyl-L-homocysteine (R05808, EC 2.1.1.151). Catalysed by precorrin-2/cobalt-factor-2 C20-methyltransferase: KR52_06165.
(5) Cobalt-factor III => Cobalt-precorrin 4. S-Adenosyl-L-methionine + Cobalt-factor III + Reduced acceptor <=> S-Adenosyl-L-homocysteine + Cobalt-precorrin 4 + Acceptor (R11580, EC 2.1.1.272). Catalysed by cobalt-precorrin 5A hydrolase / cobalt-factor III methyltransferase / precorrin-3B C17-methyltransferase: KR52_00775.
(6) Cobalt-precorrin 4 => Cobalt-precorrin 5A. Cobalt-precorrin 4 + S-Adenosyl-L-methionine <=> Cobalt-precorrin 5A + S-Adenosyl-L-homocysteine (R05810, EC 2.1.1.271). Catalysed by precorrin-4/cobalt-precorrin-4 C11-methyltransferase: KR52_13865.
(7) Cobalt-precorrin 5A => Cobalt-precorrin 5B. Cobalt-precorrin 5A + H2O <=> Cobalt-precorrin 5B + Acetaldehyde (R07772, EC 3.7.1.12). Catalysed by cobalt-precorrin 5A hydrolase / cobalt-factor III methyltransferase / precorrin-3B C17-methyltransferase: KR52_00775.
(8) Cobalt-precorrin 5B => Cobalt-precorrin 6. Cobalt-precorrin 5B + S-Adenosyl-L-methionine <=> Cobalt-precorrin 6 + S-Adenosyl-L-homocysteine (R07773, EC 2.1.1.195). Catalysed by cobalt-precorrin-5B (C1)-methyltransferase: KR52_02245.
(9) Cobalt-precorrin 6 => Cobalt-dihydro-precorrin 6. Cobalt-precorrin 6 + NADH + H+ <=> Cobalt-dihydro-precorrin 6 + NAD+ (R05812, EC 1.3.1.106). Catalysed by precorrin-6A/cobalt-precorrin-6A reductase: KR52_13510.
(10) Cobalt-dihydro-precorrin 6 => Cobalt-precorrin 7. Cobalt-dihydro-precorrin 6 + S-Adenosyl-L-methionine <=> Cobalt-precorrin 7 + S-Adenosyl-L-homocysteine + CO2 (R07774, EC 2.1.1.196). Catalysed by precorrin-6B C5,15-methyltransferase / cobalt-precorrin-6B C5,C15-methyltransferase: KR52_12365.
(11) Cobalt-precorrin 7 => Cobalt-precorrin 8. Cobalt-precorrin 7 + S-Adenosyl-L-methionine <=> Cobalt-precorrin 8 + S-Adenosyl-L-homocysteine (R07775, EC 2.1.1.289). Catalysed by precorrin-6B C5,15-methyltransferase / cobalt-precorrin-6B C5,C15-methyltransferase: KR52_12365.
(12) Cobalt-precorrin 8 <=> Cobyrinate (R05814, EC 5.4.99.60). Catalysed by precorrin-8X/cobalt-precorrin-8 methylmutase: KR52_02110.
(13) Cobyrinate => Cob(II)yrinate a,c diamide. Cobyrinate + 2 L-Glutamine + 2 ATP + 2 H2O <=> Cob(II)yrinate a,c diamide + 2 L-Glutamate + 2 ADP + 2 Orthophosphate (R05815, EC 6.3.5.11). Catalysed by cobyrinic acid a,c-diamide synthase: KR52_06690.

## Reaction sequence 3 (genes listed for only part of it)
(1) Uroporphyrinogen III => Precorrin 2. Reaction R03194 (KR52_02695), as in step 1 of reaction sequence 2.
(2) Precorrin 2 => Precorrin 3A. S-Adenosyl-L-methionine + Precorrin 2 <=> S-Adenosyl-L-homocysteine + Precorrin 3A + H+ (R03948, EC 2.1.1.130). Catalysed by precorrin-2/cobalt-factor-2 C20-methyltransferase: KR52_06165.
(3) Precorrin 3A => Precorrin 3B. Reaction R05217. No gene is listed for this step.
(4) Precorrin 3B => Precorrin 4. S-Adenosyl-L-methionine + Precorrin 3B <=> S-Adenosyl-L-homocysteine + Precorrin 4 (R05180, EC 2.1.1.131). Catalysed by cobalt-precorrin 5A hydrolase / cobalt-factor III methyltransferase / precorrin-3B C17-methyltransferase: KR52_00775.
(5) Precorrin 4 => Precorrin 5. S-Adenosyl-L-methionine + Precorrin 4 <=> S-Adenosyl-L-homocysteine + Precorrin 5 (R05181, EC 2.1.1.133). Catalysed by precorrin-4/cobalt-precorrin-4 C11-methyltransferase: KR52_13865.
(6) Precorrin 5 => Precorrin 6X. Reaction R05219. No gene is listed for this step.
(7) Precorrin 6X => Precorrin 6Y. Precorrin 6Y + NADP+ <=> Precorrin 6X + NADPH + H+ (R05150, EC 1.3.1.54). Catalysed by precorrin-6A/cobalt-precorrin-6A reductase: KR52_13510.
(8) Precorrin 6Y => Precorrin 8X. 2 S-Adenosyl-L-methionine + Precorrin 6Y <=> 2 S-Adenosyl-L-homocysteine + Precorrin 8X + CO2 (R05149, EC 2.1.1.132). Catalysed by precorrin-6B C5,15-methyltransferase / cobalt-precorrin-6B C5,C15-methyltransferase: KR52_12365.
(9) Precorrin 8X <=> Hydrogenobyrinate (R05177, EC 5.4.99.61). Catalysed by precorrin-8X/cobalt-precorrin-8 methylmutase: KR52_02110.
(10) Hydrogenobyrinate => Hydrogenobyrinate a,c diamide. Hydrogenobyrinate + 2 L-Glutamine + 2 ATP + 2 H2O <=> Hydrogenobyrinate a,c diamide + 2 Orthophosphate + 2 L-Glutamate + 2 ADP (R05224, EC 6.3.5.9). Catalysed by cobyrinic acid a,c-diamide synthase: KR52_06690.
(11) Hydrogenobyrinate a,c diamide => Cob(II)yrinate a,c diamide. Hydrogenobyrinate a,c diamide + Cobalt ion + ATP + H2O <=> Cob(II)yrinate a,c diamide + Orthophosphate + ADP + H+ (R05227, EC 6.6.1.2). Catalysed by cobaltochelatase CobN: KR52_09705.

## Reaction sequence 4 (genes listed for only part of it)
(1) Cob(II)yrinate a,c diamide => Adenosyl cobyrinate a,c diamide. 2 ATP + 2 Cob(II)yrinate a,c diamide + [Reduced NADPH---hemoprotein reductase] <=> 2 Triphosphate + 2 Adenosyl cobyrinate a,c diamide + [Oxidized NADPH---hemoprotein reductase] (R12184, EC 2.5.1.17). Catalysed by cob(I)alamin adenosyltransferase: KR52_01125, KR52_06925; cob(I)alamin adenosyltransferase: KR52_00475, KR52_13365.
(2) Adenosyl cobyrinate a,c diamide => Adenosyl cobyrinate hexaamide. Adenosyl cobyrinate a,c diamide + 4 L-Glutamine + 4 ATP + 4 H2O <=> Adenosyl cobyrinate hexaamide + 4 L-Glutamate + 4 Orthophosphate + 4 ADP (R05225, EC 6.3.5.10). Catalysed by adenosylcobyric acid synthase: KR52_13130.
(3) Adenosyl cobyrinate hexaamide => Adenosyl cobinamide. Reaction R07302. No gene is listed for this step.
(4) Adenosyl cobinamide => Adenosyl cobinamide phosphate. Adenosyl cobinamide + ATP <=> Adenosyl cobinamide phosphate + ADP (R05221, EC 2.7.1.156). Catalysed by adenosylcobinamide kinase / adenosylcobinamide-phosphate guanylyltransferase: KR52_09845. Alternatively: Adenosyl cobinamide + GTP <=> Adenosyl cobinamide phosphate + GDP (R06558, EC 2.7.1.156). Catalysed by adenosylcobinamide kinase / adenosylcobinamide-phosphate guanylyltransferase: KR52_09845.
(5) Adenosyl cobinamide phosphate => Adenosine-GDP-cobinamide. Adenosyl cobinamide phosphate + GTP <=> Adenosine-GDP-cobinamide + Diphosphate (R05222, EC 2.7.7.62). Catalysed by adenosylcobinamide kinase / adenosylcobinamide-phosphate guanylyltransferase: KR52_09845.
(6) New starting compound: Dimethylbenzimidazole => N1-(5-Phospho-alpha-D-ribosyl)-5,6-dimethylbenzimidazole. Reaction R04148. No gene is listed for this step.
(7) N1-(5-Phospho-alpha-D-ribosyl)-5,6-dimethylbenzimidazole => alpha-Ribazole. Reaction R04594. No gene is listed for this step.
(8) Adenosine-GDP-cobinamide + alpha-Ribazole => Cobamide coenzyme. Cobamide coenzyme + GMP <=> Adenosine-GDP-cobinamide + alpha-Ribazole (R05223, EC 2.7.8.26). Catalysed by adenosylcobinamide-GDP ribazoletransferase: KR52_01290.

## Further reactions
Coproporphyrin III => Fe-coproporphyrin III. Fe-coproporphyrin III + 2 H+ <=> Coproporphyrin III + Fe2+ (R11329, EC 4.99.1.9). Catalysed by protoporphyrin/coproporphyrin ferrochelatase: KR52_13350.
Cob(I)yrinate a,c diamide => Adenosyl cobyrinate a,c diamide. Cob(I)yrinate a,c diamide + ATP <=> Adenosyl cobyrinate a,c diamide + Triphosphate (R05220, EC 2.5.1.17). Catalysed by cob(I)alamin adenosyltransferase: KR52_01125, KR52_06925; cob(I)alamin adenosyltransferase: KR52_00475, KR52_13365.
Uroporphyrinogen I => Coproporphyrinogen I. Uroporphyrinogen I <=> Coproporphyrinogen I + 4 CO2 (R04972, EC 4.1.1.37). Catalysed by uroporphyrinogen decarboxylase: KR52_11955.
Protoporphyrin => Magnesium protoporphyrin. ATP + Protoporphyrin + Magnesium cation + H2O <=> ADP + Orthophosphate + Magnesium protoporphyrin + 2 H+ (R03877, EC 6.6.1.1). Catalysed by magnesium chelatase subunit H: KR52_07205; magnesium chelatase subunit D: KR52_01445; magnesium chelatase subunit I: KR52_06515.
Magnesium protoporphyrin => Magnesium protoporphyrin monomethyl ester. S-Adenosyl-L-methionine + Magnesium protoporphyrin <=> S-Adenosyl-L-homocysteine + Magnesium protoporphyrin monomethyl ester (R04237, EC 2.1.1.11). Catalysed by magnesium-protoporphyrin O-methyltransferase: KR52_03960.
Magnesium protoporphyrin monomethyl ester => 13(1)-Hydroxy-magnesium-protoporphyrin IX 13-monomethyl ester. Magnesium protoporphyrin monomethyl ester + NADPH + H+ + Oxygen <=> 13(1)-Hydroxy-magnesium-protoporphyrin IX 13-monomethyl ester + NADP+ + H2O (R06265, EC 1.14.13.81). Catalysed by magnesium-protoporphyrin IX monomethyl ester (oxidative) cyclase: KR52_09945.
13(1)-Hydroxy-magnesium-protoporphyrin IX 13-monomethyl ester => 13(1)-Oxo-magnesium-protoporphyrin IX 13-monomethyl ester. 13(1)-Hydroxy-magnesium-protoporphyrin IX 13-monomethyl ester + NADPH + H+ + Oxygen <=> 13(1)-Oxo-magnesium-protoporphyrin IX 13-monomethyl ester + NADP+ + 2 H2O (R06266, EC 1.14.13.81). Catalysed by magnesium-protoporphyrin IX monomethyl ester (oxidative) cyclase: KR52_09945.
13(1)-Oxo-magnesium-protoporphyrin IX 13-monomethyl ester => Divinylprotochlorophyllide. 13(1)-Oxo-magnesium-protoporphyrin IX 13-monomethyl ester + NADPH + H+ + Oxygen <=> Divinylprotochlorophyllide + NADP+ + 2 H2O (R06267, EC 1.14.13.81). Catalysed by magnesium-protoporphyrin IX monomethyl ester (oxidative) cyclase: KR52_09945.
Protochlorophyllide => Chlorophyllide. Chlorophyllide + NADP+ <=> Protochlorophyllide + NADPH + H+ (R03845, EC 1.3.1.33). Catalysed by protochlorophyllide reductase: KR52_03095, KR52_10355, KR52_13240.
Chlorophyllide => Chlorophyll a. Chlorophyllide + Phytyl diphosphate <=> Chlorophyll a + Diphosphate (R06284, EC 2.5.1.62). Catalysed by chlorophyll/bacteriochlorophyll a synthase: KR52_12905.
Bacteriochlorophyllide b => Geranylgeranyl bacteriochlorophyllide b. Bacteriochlorophyllide b + Geranylgeranyl diphosphate <=> Geranylgeranyl bacteriochlorophyllide b + Diphosphate (R11517, EC 2.5.1.133). Catalysed by chlorophyll/bacteriochlorophyll a synthase: KR52_12905.
Geranylgeranyl bacteriochlorophyllide b => Bacteriochlorophyll b. Geranylgeranyl bacteriochlorophyllide b + 3 NADPH + 3 H+ <=> Bacteriochlorophyll b + 3 NADP+ (R11518, EC 1.3.1.111). Catalysed by geranylgeranyl diphosphate/geranylgeranyl-bacteriochlorophyllide a reductase: KR52_10480.
Bacteriochlorophyllide a => Geranylgeranyl bacteriochlorophyllide a. Geranylgeranyl diphosphate + Bacteriochlorophyllide a <=> Geranylgeranyl bacteriochlorophyllide a + Diphosphate (R11514, EC 2.5.1.133). Catalysed by chlorophyll/bacteriochlorophyll a synthase: KR52_12905.
Geranylgeranyl bacteriochlorophyllide a => Bacteriochlorophyll a. Bacteriochlorophyll a + 3 NADP+ <=> Geranylgeranyl bacteriochlorophyllide a + 3 NADPH + 3 H+ (R11226, EC 1.3.1.111). Catalysed by geranylgeranyl diphosphate/geranylgeranyl-bacteriochlorophyllide a reductase: KR52_10480.
Chlorophyllide b => Chlorophyll b. Chlorophyllide b + Phytyl diphosphate <=> Chlorophyll b + Diphosphate (R09067, EC 2.5.1.62). Catalysed by chlorophyll/bacteriochlorophyll a synthase: KR52_12905.
Protochlorophyllide => Chlorophyllide. Chlorophyllide + Oxidized ferredoxin + 2 ADP + 2 Orthophosphate <=> Protochlorophyllide + Reduced ferredoxin + 2 ATP + 2 H2O (R06282, EC 1.3.7.7). Catalysed by light-independent protochlorophyllide reductase subunit L: chlL (KR52_13235); light-independent protochlorophyllide reductase subunit N: KR52_13225; light-independent protochlorophyllide reductase subunit B: KR52_13230.
Divinylprotochlorophyllide => Divinyl chlorophyllide a. Divinyl chlorophyllide a + NADP+ <=> Divinylprotochlorophyllide + NADPH + H+ (R06286, EC 1.3.1.33). Catalysed by protochlorophyllide reductase: KR52_03095, KR52_10355, KR52_13240.
Divinyl chlorophyllide a => Chlorophyllide. Divinyl chlorophyllide a + NADPH + H+ <=> Chlorophyllide + NADP+ (R06272, EC 1.3.1.75). Catalysed by divinyl chlorophyllide a 8-vinyl-reductase: KR52_08165.
Divinylprotochlorophyllide => Protochlorophyllide. Divinylprotochlorophyllide + NADPH + H+ <=> Protochlorophyllide + NADP+ (R06896, EC 1.3.1.75). Catalysed by divinyl chlorophyllide a 8-vinyl-reductase: KR52_08165.
Biliverdin => (3Z)-Phycocyanobilin. Biliverdin + 4 Reduced ferredoxin <=> (3Z)-Phycocyanobilin + 4 Oxidized ferredoxin (R05817, EC 1.3.7.5). Catalysed by phycocyanobilin:ferredoxin oxidoreductase: KR52_10550.
Biliverdin => 15,16-Dihydrobiliverdin. Biliverdin + Reduced ferredoxin <=> 15,16-Dihydrobiliverdin + Oxidized ferredoxin (R05818, EC 1.3.7.2). Catalysed by 15,16-dihydrobiliverdin:ferredoxin oxidoreductase: KR52_00295.
15,16-Dihydrobiliverdin => (3Z)-Phycoerythrobilin. 15,16-Dihydrobiliverdin + Reduced ferredoxin <=> (3Z)-Phycoerythrobilin + Oxidized ferredoxin (R05819, EC 1.3.7.3). Catalysed by phycoerythrobilin:ferredoxin oxidoreductase: KR52_00300.
Heme => Heme O. Heme + H2O + trans,trans-Farnesyl diphosphate <=> Heme O + Diphosphate (R07411, EC 2.5.1.141). Catalysed by heme o synthase: KR52_13945.
Heme O => Heme A. Heme O + H2O + 2 Acceptor <=> Heme A + 2 Reduced acceptor (R07412, EC 1.17.99.9). Catalysed by heme a synthase: KR52_13950.
Heme => Biliverdin + Fe2+. Heme + 6 Reduced ferredoxin + 3 Oxygen + 6 H+ <=> Biliverdin + Fe2+ + CO + 6 Oxidized ferredoxin + 3 H2O (R11579, EC 1.14.15.20). Catalysed by heme oxygenase (biliverdin-producing, ferredoxin): KR52_01675.
Cob(I)alamin => Cobamide coenzyme. ATP + Cob(I)alamin <=> Triphosphate + Cobamide coenzyme (R01492, EC 2.5.1.17). Catalysed by cob(I)alamin adenosyltransferase: KR52_01125, KR52_06925; cob(I)alamin adenosyltransferase: KR52_00475, KR52_13365.
Cobinamide => Adenosyl cobinamide. ATP + Cobinamide <=> Triphosphate + Adenosyl cobinamide (R07268, EC 2.5.1.17). Catalysed by cob(I)alamin adenosyltransferase: KR52_01125, KR52_06925; cob(I)alamin adenosyltransferase: KR52_00475, KR52_13365.

Name of this pathway: Porphyrin metabolism - Synechococcus sp. KORDI-52
KEGG pathway synd00860
Class: Metabolism > Metabolism of cofactors and vitamins

Porphyrins are a group of chemical compounds with the backbone ring structure consisting of four linked pyrrole units. Metal complexes of porphyrins, as well as those of corrinoids with the one-carbon shorter ring structure, play important biological roles. They include iron-containing heme, magnesium-containing chlorophyll, nickel-containing coenzyme F430 and cobalt-containing cobamide (such as vitamin B12 coenzyme) as shown in this map.

## Modules complete in this genome
Heme biosynthesis, plants and bacteria, glutamate => heme (M00121)
